AGORA2 Porphyromonadaceae nov ERR2221378: Pyruvate metabolism
Organism: Porphyromonadaceae nov ERR2221378
11 reactions and 12 genes.
Reactions are grouped by the subsystem they have in other AGORA2 strains.

1. aldehyde dehydrogenase (aminoacetaldehyde, nad[c]), EC 1.2.1.3
   Aminoacetaldehyde + H2O + NAD+ <-> Glycine + 2 H+ + NADH  (cytoplasm)
   Genes: ERR2221378.contigs.RAST.CDS.1295
   MetaNetX MNXR27865

2. Acetyl-CoA:carbon-dioxide ligase (ADP-forming), EC 6.4.1.2
   Acetyl-CoA + Carboxybiotin-carboxyl-carrier protein -> Holocarboxylase (biotin covalent bound to Lys residue of apoC) + Malonyl-CoA  (cytoplasm)
   Genes: ERR2221378.contigs.RAST.CDS.734 and ERR2221378.contigs.RAST.CDS.734
   MetaNetX MNXR48676

3. alcohol dehydrogenase (butanol), EC 1.1.1.-
   butanol + NAD+ <-> Butanal + H+ + NADH  (cytoplasm)
   Genes: ERR2221378.contigs.RAST.CDS.252 and unknown gene
   MetaNetX MNXR15352

4. Malic Enzyme (NADP), EC 1.1.1.40
   L-malate + NADP+ -> CO2 + NADPH + Pyruvate  (cytoplasm)
   Genes: ERR2221378.contigs.RAST.CDS.2614
   Rhea 18256; KEGG R00216; MetaNetX MNXR101443

5. Pyruvate-flavodoxin oxidoreductase (EC 1.2.7.-), EC 1.2.7.1
   Acetyl-CoA + CO2 + Reduced ferredoxin <-> CoA + Oxidized ferredoxin + H+ + Pyruvate  (cytoplasm)
   Genes: ERR2221378.contigs.RAST.CDS.75
   MetaNetX MNXR84837

6. pyruvate oxidase, EC 1.2.2.2
   H2O + Pyruvate + Ubiquinone-8 -> Acetate + CO2 + Ubiquinol-8  (cytoplasm)
   Genes: ERR2221378.contigs.RAST.CDS.406
   MetaNetX MNXR55841

7. acetate kinase, EC 2.7.2.1
   Acetate + ATP <-> Acetyl phosphate + ADP  (cytoplasm)
   Genes: ERR2221378.contigs.RAST.CDS.247
   MetaNetX MNXR390

8. phosphotransacetylase, EC 2.3.1.8
   Acetyl-CoA + phosphate <-> Acetyl phosphate + CoA  (cytoplasm)
   Genes: ERR2221378.contigs.RAST.CDS.248
   MetaNetX MNXR4502

9. Methylglyoxal Synthase, EC 4.2.3.3
   Dihydroxyacetone phosphate -> methylglyoxal + phosphate  (cytoplasm)
   Genes: ERR2221378.contigs.RAST.CDS.597
   Rhea 17940; KEGG R01016; MetaNetX MNXR101551

10. Lactoylglutathione Lyase, EC 4.4.1.5
   Reduced glutathione + methylglyoxal -> (R)-S-lactoylglutathionate(1-)  (cytoplasm)
   Genes: ERR2221378.contigs.RAST.CDS.404
   Rhea 19072; KEGG R02530; MetaNetX MNXR100355

11. Hydroxyacylglutathione Hydrolase, EC 3.1.2.6
   H2O + (R)-S-lactoylglutathionate(1-) -> Reduced glutathione + H+ + D-lactate  (cytoplasm)
   Genes: ERR2221378.contigs.RAST.CDS.1009 or ERR2221378.contigs.RAST.CDS.2148
   Rhea 25248; KEGG R01736; MetaNetX MNXR100353